One subsystem of 702439.159 (emmamglass/PATHGENN), a genome-scale metabolic model of Prevotella nigrescens F0103: 8 reactions and 10 genes.
The model file names no subsystems; reactions are grouped by the subsystem or pathway that their identifiers have in BiGG, VMH, KEGG or MetaCyc, so a group may be only a fragment of its pathway.
Gene identifiers with a prefix, such as pit:PIN17_A0319, appear to be sequence matches in KEGG and can belong to other species.

1. Udp-N-Acetylmuramoyl-L-Alanyl-D-Glutamate:(L)-Meso-2,6-Diaminoheptanedioate Gamma-Ligase (Adp-Forming), EC 6.3.2.13
   ATP + meso-2,6-Diaminopimelate + UDP-N-acetylmuramoyl-L-alanyl-D-glutamate → UDP-N-acetylmuramoyl-L-alanyl-D-gamma-glutamyl-meso-2-6-diaminopimelate + ADP + Phosphate + H+  (cytosol)
   Genes: pit:PIN17_A0319

2. UDP-N-acetylmuramoyl-L-alanyl-D-glutamyl-meso-2,6-diaminopimeloyl-D-alanyl-D-alanine synthetase, EC 6.3.2.10, 6.3.2.15
   ATP + Ala-Ala + UDP-N-acetylmuramoyl-L-alanyl-D-gamma-glutamyl-meso-2-6-diaminopimelate ⇌ UDP-N-acetylmuramoyl-L-alanyl-D-glutamyl-6-carboxy-L-lysyl-D-alanyl- D-alanine + ADP + Phosphate + H+  (cytosol)
   Genes: pit:PIN17_A0460 or hmo:HM1_1592 or thu:AC731_011185

3. N-Succinyl-LL-2,6-diaminoheptanedioate amidohydrolase, EC 3.5.1.18
   N-Succinyl-L-2,6-diaminopimelate + H2O ⇌ LL-2,6-Diaminopimelate + Succinate  (cytosol)
   Genes: sanc:SANR_1628 or siu:SII_1439

4. meso-2,6-diaminoheptanedioate:NADP+ oxidoreductase (deaminating), EC 1.4.1.16
   H2O + NADP + meso-2,6-Diaminopimelate ⇌ L-2-Amino-6-oxopimelate + NADPH + NH3 + H+  (cytosol)
   Genes: pit:PIN17_A1039

5. (S)-2,3,4,5-tetrahydropyridine-2,6-dicarboxylate:NAD(P)+ oxidoreductase, EC 1.3.1.26
   tetrahydrodipicolinate + NAD ⇌ Dihydrodipicolinate + NADH + H+  (cytosol)
   Genes: pit:PIN17_A0498

6. (S)-2,3,4,5-tetrahydropyridine-2,6-dicarboxylate:NAD(P)+ oxidoreductase, EC 1.3.1.26
   NADP + tetrahydrodipicolinate ⇌ NADPH + H+ + Dihydrodipicolinate  (cytosol)
   Genes: pit:PIN17_A0498

7. N6-(L-1,3-Dicarboxypropyl)-L-Lysine:Nad+ Oxidoreductase (L-Lysine-Forming), EC 1.5.1.7
   Saccharopine + H2O + NAD ⇌ L-Lysine + NADH + 2-Oxoglutarate + H+  (cytosol)
   Genes: pit:PIN17_A1064

8. 2-Aminoadipic Aminotransferase, EC 2.6.1.39
   L-2-Aminoadipate + 2-Oxoglutarate ⇌ 2-Oxoadipate + L-Glutamate  (cytosol)
   Genes: aar:Acear_1500

Genes: pit:PIN17_A0319, sanc:SANR_1628, siu:SII_1439, pit:PIN17_A1039, pit:PIN17_A0460, hmo:HM1_1592, thu:AC731_011185, pit:PIN17_A0498, aar:Acear_1500, pit:PIN17_A1064

Subsystem: Lysine biosynthesis